Cardiolipin Biosynthesis CL(18:1(9Z)/22:5(4Z,7Z,10Z,13Z,16Z)/22:5(4Z,7Z,10Z,13Z,16Z)/20:4(5Z,8Z,11Z,14Z)) (SMP0071077, PW072093)

Organism: Mus musculus
Category: Metabolic
Propagated by homology from PW030058

Steps
1. NADH + Dihydroxyacetone phosphate + Hydrogen Ion => NAD + Glycerol 3-phosphate; catalysed by Glycerol-3-phosphate dehydrogenase [NAD(+)], cytoplasmic (Gpd1)
2. Oleoyl-CoA + Glycerol 3-phosphate => Coenzyme A + LPA(18:1(9Z)/0:0); catalysed by Glycerol-3-phosphate acyltransferase 1, mitochondrial (Gpam)
3. Osbondoyl-CoA + LPA(18:1(9Z)/0:0) => Coenzyme A + PA(18:1(9Z)/22:5(4Z,7Z,10Z,13Z,16Z)); catalysed by 1-acyl-sn-glycerol-3-phosphate acyltransferase epsilon (Agpat5)
4. Transport: PA(18:1(9Z)/22:5(4Z,7Z,10Z,13Z,16Z)) [Mitochondrial Outer Membrane] => PA(18:1(9Z)/22:5(4Z,7Z,10Z,13Z,16Z)) [Mitochondrial Inner Membrane]
5. Cytidine triphosphate + PA(18:1(9Z)/22:5(4Z,7Z,10Z,13Z,16Z)) => CDP-DG(18:1(9Z)/22:5(4Z,7Z,10Z,13Z,16Z)) + Pyrophosphate; catalysed by Phosphatidate cytidylyltransferase 2 (Cds2); EC 2.7.7.41
6. CDP-DG(18:1(9Z)/22:5(4Z,7Z,10Z,13Z,16Z)) + Glycerol 3-phosphate => Cytidine monophosphate + PGP(18:1(9Z)/22:5(4Z,7Z,10Z,13Z,16Z)); catalysed by CDP-diacylglycerol--glycerol-3-phosphate 3-phosphatidyltransferase, mitochondrial (Pgs1); EC 2.7.8.5
7. Water + PGP(18:1(9Z)/22:5(4Z,7Z,10Z,13Z,16Z)) => PG(18:1(9Z)/22:5(4Z,7Z,10Z,13Z,16Z)) + Phosphate; catalysed by Phosphatidylglycerophosphatase and protein-tyrosine phosphatase 1 (Ptpmt1)
8. CDP-DG(22:5(4Z,7Z,10Z,13Z,16Z)/20:4(5Z,8Z,11Z,14Z)) + PG(18:1(9Z)/22:5(4Z,7Z,10Z,13Z,16Z)) => Cytidine monophosphate + CL(18:1(9Z)/22:5(4Z,7Z,10Z,13Z,16Z)/22:5(4Z,7Z,10Z,13Z,16Z)/20:4(5Z,8Z,11Z,14Z)); catalysed by Cardiolipin synthase (CMP-forming) (Crls1)

Linked pathways
Glycolysis via Dihydroxyacetone phosphate

Proteins
Glycerol-3-phosphate acyltransferase 1, mitochondrial (Gpam, Q61586); Phosphatidylglycerophosphatase and protein-tyrosine phosphatase 1 (Ptpmt1, Q66GT5); CDP-diacylglycerol--glycerol-3-phosphate 3-phosphatidyltransferase, mitochondrial (Pgs1, Q8BHF7); Phosphatidate cytidylyltransferase 2 (Cds2, Q99L43); 1-acyl-sn-glycerol-3-phosphate acyltransferase epsilon (Agpat5, Q9D1E8); Cardiolipin synthase (CMP-forming) (Crls1, Q80ZM8); Glycerol-3-phosphate dehydrogenase [NAD(+)], cytoplasmic (Gpd1, P13707)

Metabolites
CDP-DG(18:1(9Z)/22:5(4Z,7Z,10Z,13Z,16Z)); CDP-DG(22:5(4Z,7Z,10Z,13Z,16Z)/20:4(5Z,8Z,11Z,14Z)); CL(18:1(9Z)/22:5(4Z,7Z,10Z,13Z,16Z)/22:5(4Z,7Z,10Z,13Z,16Z)/20:4(5Z,8Z,11Z,14Z)); Coenzyme A; Cytidine monophosphate; Cytidine triphosphate; Dihydroxyacetone phosphate; Glycerol 3-phosphate; Hydrogen Ion; LPA(18:1(9Z)/0:0); NAD; NADH; Oleoyl-CoA; Osbondoyl-CoA; PA(18:1(9Z)/22:5(4Z,7Z,10Z,13Z,16Z)); PG(18:1(9Z)/22:5(4Z,7Z,10Z,13Z,16Z)); PGP(18:1(9Z)/22:5(4Z,7Z,10Z,13Z,16Z)); Phosphate; Pyrophosphate; Water

Description
Cardiolipin (CL) is an important component of the inner mitochondrial membrane where it constitutes about 20% of the total lipid composition. It is essential for the optimal function of numerous enzymes that are involved in mitochondrial energy metabolism (Wikipedia). Cardiolipin biosynthesis occurs mainly in the mitochondria, but there also exists an alternative synthesis route for CDP-diacylglycerol that takes place in the endoplasmic reticulum. This second route may supplement this pathway. All membrane-localized enzymes are coloured dark green in the image. First, dihydroxyacetone phosphate (or glycerone phosphate) from glycolysis is used by the cytosolic enzyme glycerol-3-phosphate dehydrogenase [NAD(+)] to synthesize sn-glycerol 3-phosphate. Second, the mitochondrial outer membrane enzyme glycerol-3-phosphate acyltransferase esterifies an acyl-group to the sn-1 position of sn-glycerol 3-phosphate to form 1-acyl-sn-glycerol 3-phosphate (lysophosphatidic acid or LPA). Third, the enzyme 1-acyl-sn-glycerol-3-phosphate acyltransferase converts LPA into phosphatidic acid (PA or 1,2-diacyl-sn-glycerol 3-phosphate) by esterifying an acyl-group to the sn-2 position of the glycerol backbone. PA is then transferred to the inner mitochondrial membrane to continue cardiolipin synthesis. Fourth, magnesium-dependent phosphatidate cytidylyltransferase catalyzes the conversion of PA into CDP-diacylglycerol. Fifth, CDP-diacylglycerol--glycerol-3-phosphate 3-phosphatidyltransferase synthesizes phosphatidylglycerophosphate (PGP). Sixth, phosphatidylglycerophosphatase and protein-tyrosine phosphatase dephosphorylates PGP to form phosphatidylglycerol (PG). Last, cardiolipin synthase catalyzes the synthesis of cardiolipin by transferring a phosphatidyl group from a second CDP-diacylglycerol to PG. It requires a divalent metal cation cofactor.

References
PMID 22409430